Sphingolipid metabolism in Anaeromyxobacter dehalogenans (strain 2CP-C)
Subsystem of Path2Models BMID000000141578, a genome-scale metabolic model of Anaeromyxobacter dehalogenans (strain 2CP-C). It holds 2 reactions and 1 gene.
The model assigns no subsystems; reactions are grouped by the KEGG pathway of their KEGG reaction, so a group may be only a fragment of its pathway. Arrows are two-way because the pipeline did not curate directions.

- H(+) + UDP + beta-D-glucosyl-(1<->1)-ceramide ⇌ N-acylsphingosine + UDP-D-glucose(2-) in the intracellular. UDP-glucose:N-acylsphingosine D-glucosyltransferase (EC 2.4.1.80), encoded by Adeh_0896.
- H2O + beta-D-glucosyl-(1<->1)-ceramide ⇌ N-acylsphingosine + D-glucopyranose in the intracellular. D-Glucosyl-N-acylsphingosine glucohydrolase (EC 3.2.1.45, 3.2.1.62), encoded by Adeh_0896.